One subsystem of iJN1463_naringenin_mod (SBGlab/introduccion_a_FLYCOP), a genome-scale metabolic model of Pseudomonas putida KT2440: 3 reactions and 3 genes.
The model file names no subsystems; reactions are grouped by the subsystem or pathway that their identifiers have in BiGG, VMH, KEGG or MetaCyc, so a group may be only a fragment of its pathway.

reaction | equation | compartment | EC | gene rule | PMID
Cob(II)yrinic acid a,c-diamide reductase | 2 Cob(II)yrinate a,c diamide + NADH -> 2 Cob(I)yrinate a,c diamide + H+ + NAD+ | cytosol | - | PP_1674 | -
Adenosylcobinamide-phosphate synthase | Adenosyl-cobyric acid + ATP + 1-Aminopropan-2-ol -> Adenosyl cobinamide + ADP + H+ + Phosphate | cytosol | 6.3.1.10 | PP_1676 and PP_1675 | -
Adenosylcobinamide-phosphate synthase | Adenosyl-cobyric acid + ATP + D-1-Aminopropan-2-ol O-phosphate -> Adenosyl cobinamide phosphate + ADP + H+ + Phosphate | cytosol | 6.3.1.10 | PP_1676 and PP_1675 | -

Subsystem: Vitamins and Cofactor Biosynthesis